One subsystem of Recon (CompBtBs/COBRAxy), a genome-scale metabolic model of an organism or community that the file does not name: 3 reactions and 2 genes.

reaction | equation | compartment | EC | gene rule | PMID
Cytochrome P450 2C9 | Oxygen + H+ + NADPH + Limonene => H2O + NADP+ + (-)-Trans-Carveol | cytosol | 1.14.14.1 | G_1559__46__1 [CYP2C9] or G_1557__46__1 [CYP2C19] | 11950794, 11996015
Cytochrome P450 2C9 | Oxygen + H+ + NADPH + Limonene => H2O + NADP+ + Perillyl Alcohol | cytosol | 1.14.14.1 | G_1559__46__1 [CYP2C9] or G_1557__46__1 [CYP2C19] | 11950794, 11996015
Cytochrome P450 2C9 | Oxygen + H+ + NADPH + (+)-Alpha-Pinene => H2O + NADP+ + Alpha-Pinene Oxide | cytosol | 1.14.14.1 | G_1559__46__1 [CYP2C9] or G_1557__46__1 [CYP2C19] | 11950794, 11996015

Genes: G_1559__46__1, G_1557__46__1

Subsystem: Limonene and pinene degradation